Aliivibrio_sp_A13_bc59_testmultiplegenomes (TheMEMOLab/SalmonMicrobialGenomeAtlas_SMGA): Beta-alanine metabolism
Organism: an organism or community that the file does not name
3 reactions and 2 genes.

reaction | equation | compartment | EC | gene rule | PMID
Aminobutyraldehyde Dehydrogenase | 4-Aminobutanal + H2O + NAD+ => 4-Aminobutanoate + 2 H+ + NADH | cytosol | 1.2.1.-, 1.2.1.19, 1.2.1.3 | Aliivibrio_sp._A13_bc59__testmultiplegenomes.RAST.CDS.683 or Aliivibrio_sp._A13_bc59__testmultiplegenomes.RAST.CDS.1416 | -
4-Aminobutyraldehyde:nad[c]+ oxidoreductase | 4-Aminobutanal + H2O + NADP+ <=> 4-Aminobutanoate + 2 H+ + NADPH | cytosol | - | Aliivibrio_sp._A13_bc59__testmultiplegenomes.RAST.CDS.683 or Aliivibrio_sp._A13_bc59__testmultiplegenomes.RAST.CDS.1416 | -
Beta-Aminopropion Aldehyde:NAD+ Oxidoreductase | beta-Aminopropion aldehyde + H2O + NAD+ => beta-alanine + 2 H+ + NADH | cytosol | - | Aliivibrio_sp._A13_bc59__testmultiplegenomes.RAST.CDS.1416 or Aliivibrio_sp._A13_bc59__testmultiplegenomes.RAST.CDS.683 | -